Glycolysis / Gluconeogenesis in Bacteroidales bacterium H2 / [Prevotella] sp. CAG:251 (metagenomic species pangenome msp_0611)
Subsystem of Gut microbiome atlas model msp_0611, a genome-scale metabolic model of Bacteroidales bacterium H2 / [Prevotella] sp. CAG:251 (metagenomic species pangenome msp_0611). It holds 14 reactions.
The model file names no subsystems; reactions are grouped by the subsystem or pathway that their identifiers have in BiGG, VMH, KEGG or MetaCyc, so a group may be only a fragment of its pathway.

- ATP + Oxaloacetate + H+ -> ADP + CO2 + Phosphoenolpyruvate in the cytosol. ATP:oxaloacetate carboxy-lyase (transphosphorylating) (EC 4.1.1.49), no gene assigned.
- 2-Phospho-D-glycerate <-> H2O + Phosphoenolpyruvate in the cytosol. 2-Phospho-D-glycerate hydro-lyase (EC 4.2.1.11), no gene assigned.
- NADH + Pyruvate + H+ -> NAD + L-Lactate in the cytosol. (S)-Lactate:NAD+ oxidoreductase (EC 1.1.1.27), no gene assigned.
- NAD + Ethanol <-> NADH + H+ + Acetaldehyde in the cytosol. Ethanol:NAD+ oxidoreductase (EC 1.1.1.1, 1.1.1.71), no gene assigned.
- Glucose-1-phosphate <-> D-glucose-6-phosphate in the cytosol. alpha-D-Glucose 1-phosphate 1,6-phosphomutase (EC 5.4.2.2, 5.4.2.5), no gene assigned.
- D-glucose-6-phosphate <-> beta-D-Glucose 6-phosphate in the cytosol. alpha-D-Glucose 6-phosphate ketol-isomerase (EC 5.1.3.15, 5.3.1.9), no gene assigned.
- beta-D-Glucose 6-phosphate <-> D-fructose-6-phosphate in the cytosol. beta-D-Glucose 6-phosphate ketol-isomerase (EC 5.3.1.9), no gene assigned.
- Glyceraldehyde3-phosphate <-> Glycerone-phosphate in the cytosol. D-Glyceraldehyde-3-phosphate ketol-isomerase (EC 5.3.1.1), no gene assigned.
- NAD + Phosphate + Glyceraldehyde3-phosphate <-> NADH + 1,3-Bisphospho-D-glycerate in the cytosol. D-Glyceraldehyde-3-phosphate:NAD+ oxidoreductase(phosphorylating) (EC 1.2.1.12, 1.2.1.13, 1.2.1.59), no gene assigned.
- ADP + 1,3-Bisphospho-D-glycerate -> ATP + H+ + 3-Phosphoglycerate in the cytosol. ATP:3-phospho-D-glycerate 1-phosphotransferase (EC 2.7.2.3), no gene assigned.
- 2-Phospho-D-glycerate <-> 3-Phosphoglycerate in the cytosol. 2-Phospho-D-glycerate 2,3-phosphomutase (EC 5.4.2.1, 5.4.2.4), no gene assigned.
- D-Glucose <-> beta-D-Glucose in the cytosol. alpha-D-Glucose 1-epimerase (EC 5.1.3.3), no gene assigned.
- ATP + beta-D-Glucose -> ADP + beta-D-Glucose 6-phosphate in the cytosol. ATP:D-glucose 6-phosphotransferase (EC 2.7.1.1, 2.7.1.2), no gene assigned.
- CoA + Pyruvate + 2 Oxidizedferredoxin -> CO2 + Acetyl-CoA + 2 H+ + 2 Reducedferredoxin in the cytosol. pyruvate:ferredoxin 2-oxidoreductase (CoA-acetylating) (EC 1.2.7.1), no gene assigned.